Organism: Homo sapiens
Category: Metabolite Pathway / Metabolic

Summary
A triglyceride (TG, triacylglycerol, TAG, or triacylglyceride) is an ester derived from glycerol and three fatty acids. Triglycerides are the main constituents of body fat in humans and other animals, as well as vegetable fat. They are also present in the blood to enable the bidirectional transference of adipose fat and blood glucose from the liver, and are a major component of human skin oils. (Wikipedia) De novo biosynthesis of triglycerides is also known as the phosphatidic acid pathway, and it is mainly associated with the liver and adipose tissue. All membrane-localized enzymes are coloured dark green in the image. First, dihydroxyacetone phosphate (or glycerone phosphate) from glycolysis is used by the cytosolic enzyme glycerol-3-phosphate dehydrogenase [NAD(+)] to synthesize sn-glycerol 3-phosphate. Second, the mitochondrial outer membrane enzyme glycerol-3-phosphate acyltransferase esterifies an acyl-group to the sn-1 position of sn-glycerol 3-phosphate to form 1-acyl-sn-glycerol 3-phosphate (lysophosphatidic acid or LPA). The next three steps are localized to the endoplasmic reticulum membrane. The enzyme 1-acyl-sn-glycerol-3-phosphate acyltransferase converts LPA into phosphatidic acid (1,2-diacyl-sn-glycerol 3-phosphate) by esterifying an acyl-group to the sn-2 position of the glycerol backbone. Next, magnesium-dependent phosphatidate phosphatase catalyzes the conversion of phosphatidic acid into diacylglycerol. Last, the enzyme diacylglycerol O-acyltransferase synthesizes triacylglycerol from diacylglycerol and a fatty acyl-CoA.

Steps
1. NADH + Dihydroxyacetone phosphate + Hydrogen Ion => NAD + Glycerol 3-phosphate; catalysed by Glycerol-3-phosphate dehydrogenase [NAD(+)], cytoplasmic (GPD1)
2. Pentadecanoyl-CoA + Glycerol 3-phosphate => Coenzyme A + LPA(15:0/0:0); catalysed by Glycerol-3-phosphate acyltransferase 1, mitochondrial (GPAM)
3. Eicosanoyl-CoA + LPA(15:0/0:0) => Coenzyme A + PA(15:0/20:0); catalysed by 1-acyl-sn-glycerol-3-phosphate acyltransferase alpha (AGPAT1)
4. Water + PA(15:0/20:0) => Phosphate + DG(15:0/20:0/0:0); catalysed by Phosphatidate phosphatase LPIN1 (LPIN1)
5. Tetracosanoyl-CoA + DG(15:0/20:0/0:0) => Coenzyme A + TG(15:0/20:0/24:0); catalysed by Diacylglycerol O-acyltransferase 1 (DGAT1)

Linked pathways
Glycolysis via Dihydroxyacetone phosphate

Proteins
Glycerol-3-phosphate acyltransferase 1, mitochondrial (GPAM, Q9HCL2); Glycerol-3-phosphate dehydrogenase [NAD(+)], cytoplasmic (GPD1, P21695); 1-acyl-sn-glycerol-3-phosphate acyltransferase alpha (AGPAT1, Q99943); Diacylglycerol O-acyltransferase 1 (DGAT1, O75907); Phosphatidate phosphatase LPIN1 (LPIN1, Q14693)

Metabolites
Coenzyme A; DG(15:0/20:0/0:0); Dihydroxyacetone phosphate; Eicosanoyl-CoA; Glycerol 3-phosphate; Hydrogen Ion; LPA(15:0/0:0); NAD; NADH; PA(15:0/20:0); Pentadecanoyl-CoA; Phosphate; TG(15:0/20:0/24:0); Tetracosanoyl-CoA; Water

References
PMID 18238778, PMID 21873652, PMID 16214399, PMID 8944226, PMID 24549054, PMID 7772607, PMID 14702039, PMID 17974005

Pathway: De Novo Triacylglycerol Biosynthesis TG(15:0/20:0/24:0) (SMP0017029, PW017904)